Pentose phosphate pathway in Psychrobacter cryohalolentis
Subsystem of Psychrobacter_cryohalolentis_S28_bc23_testmultiplegenomes (TheMEMOLab/SalmonMicrobialGenomeAtlas_SMGA), a genome-scale metabolic model of Psychrobacter cryohalolentis. It holds 10 reactions and 9 genes.

- ATP + 2-deoxy-D-ribose -> 2-deoxy-D-ribose 5-phosphate(2-) + ADP + H+ in the cytosol. Deoxyribokinase (EC 2.7.1.15), encoded by Psychrobacter_cryohalolentis_S28_bc23__testmultiplegenomes.RAST.CDS.2375.
- Sedoheptulose 1,7-bisphosphate <-> Dihydroxyacetone phosphate + D-Erythrose 4-phosphate in the cytosol. Sedoheptulose 1,7-bisphosphate D-glyceraldehyde-3-phosphate-lyase (EC 4.1.2, 4.1.2.13), encoded by Psychrobacter_cryohalolentis_S28_bc23__testmultiplegenomes.RAST.CDS.749 or Psychrobacter_cryohalolentis_S28_bc23__testmultiplegenomes.RAST.CDS.95.
- Glyceraldehyde 3-phosphate + Sedoheptulose 7-phosphate <-> D-Erythrose 4-phosphate + D-Fructose 6-phosphate in the cytosol. Transaldolase (EC 2.2.1.2), encoded by Psychrobacter_cryohalolentis_S28_bc23__testmultiplegenomes.RAST.CDS.1329.
- D-Erythrose 4-phosphate + D-xylulose 5-phosphate(2-) <-> D-Fructose 6-phosphate + Glyceraldehyde 3-phosphate in the cytosol. Transketolase (EC 2.2.1.1), encoded by Psychrobacter_cryohalolentis_S28_bc23__testmultiplegenomes.RAST.CDS.1997.
- alpha-D-Ribose 5-phosphate + D-xylulose 5-phosphate(2-) <-> Glyceraldehyde 3-phosphate + Sedoheptulose 7-phosphate in the cytosol. Transketolase (EC 2.2.1.1), encoded by Psychrobacter_cryohalolentis_S28_bc23__testmultiplegenomes.RAST.CDS.1997.
- D-glucose [extracellular space] + H2O [extracellular space] + Ubiquinone-8 [cytosol] -> D-gluconate [extracellular space] + H+ [extracellular space] + Ubiquinol-8 [cytosol]. Glucose dehydrogenase (ubiquinone-8 as acceptor), encoded by Psychrobacter_cryohalolentis_S28_bc23__testmultiplegenomes.RAST.CDS.1276.
- ATP + D-ribose -> ADP + H+ + alpha-D-Ribose 5-phosphate in the cytosol. Ribokinase (EC 2.7.1.15), encoded by Psychrobacter_cryohalolentis_S28_bc23__testmultiplegenomes.RAST.CDS.2375.
- ATP + alpha-D-Ribose 5-phosphate <-> AMP + H+ + 5-Phospho-alpha-D-ribose 1-diphosphate in the cytosol. Phosphoribosylpyrophosphate Synthetase (EC 2.7.6.1), encoded by Psychrobacter_cryohalolentis_S28_bc23__testmultiplegenomes.RAST.CDS.192.
- alpha-D-Ribose 5-phosphate <-> D-ribulose 5-phosphate(2-) in the cytosol. Ribose-5-Phosphate Isomerase (EC 5.3.1.6), encoded by Psychrobacter_cryohalolentis_S28_bc23__testmultiplegenomes.RAST.CDS.1582.
- D-ribulose 5-phosphate(2-) <-> D-xylulose 5-phosphate(2-) in the cytosol. Ribulose 5-Phosphate 3-Epimerase (EC 5.1.3.1), encoded by Psychrobacter_cryohalolentis_S28_bc23__testmultiplegenomes.RAST.CDS.2160.

Genes: Psychrobacter_cryohalolentis_S28_bc23__testmultiplegenomes.RAST.CDS.2375, Psychrobacter_cryohalolentis_S28_bc23__testmultiplegenomes.RAST.CDS.749, Psychrobacter_cryohalolentis_S28_bc23__testmultiplegenomes.RAST.CDS.95, Psychrobacter_cryohalolentis_S28_bc23__testmultiplegenomes.RAST.CDS.1276, Psychrobacter_cryohalolentis_S28_bc23__testmultiplegenomes.RAST.CDS.192, Psychrobacter_cryohalolentis_S28_bc23__testmultiplegenomes.RAST.CDS.2160, Psychrobacter_cryohalolentis_S28_bc23__testmultiplegenomes.RAST.CDS.1582, Psychrobacter_cryohalolentis_S28_bc23__testmultiplegenomes.RAST.CDS.1329, Psychrobacter_cryohalolentis_S28_bc23__testmultiplegenomes.RAST.CDS.1997